BA (cumbof/muODE): L-tryptophan degradation VI (via tryptamine)
Organism: an organism or community that the file does not name
18 reactions and 1 gene.

reaction | equation | compartment | EC | gene rule | PMID
rxn01564_c0: Tryptamine:oxygen oxidoreductase(deaminating)(flavin-containing) | H2O + O2 + Tryptamine -> NH3 + H2O2 + Indoleacetaldehyde | cytosol | 1.4.3.4 | AP009256_1_168 | -
rxn01715_c0: Tyramine:oxygen oxidoreductase(deaminating)(flavin-containing) | H2O + O2 + Tyramine -> NH3 + H2O2 + 4-Hydroxyphenylacetaldehyde | cytosol | 1.4.3.4 | AP009256_1_168 | -
rxn01833_c0: Aminoacetone:oxygen oxidoreductase(deaminating)(flavin-containing) | H2O + O2 + Aminoacetone -> NH3 + H2O2 + 2-Oxopropanal | cytosol | 1.4.3.4 | AP009256_1_168 | -
rxn01836_c0: 4-[(1R)-2-Amino-1-hydroxyethyl]-1,2-benzenediol:oxygen oxidoreductase(deaminating)(flavin-containing) | H2O + O2 + Arterenol -> NH3 + H2O2 + 3,4-Dihydroxymandelaldehyde | cytosol | 1.4.3.4 | AP009256_1_168 | -
rxn01903_c0: Phenethylamine:oxygen oxidoreductase (deaminating) | H2O + O2 + Phenethylamine -> NH3 + H2O2 + alpha-Tolualdehyde | cytosol | 1.4.3.4 | AP009256_1_168 | -
rxn02081_c0: 5-Hydroxytryptamine:oxygen oxidoreductase(deaminating)(flavin-containing) | H2O + O2 + Serotonin -> NH3 + H2O2 + 5-Hydroxyindoleacetaldehyde | cytosol | 1.4.3.4 | AP009256_1_168 | -
rxn02087_c0: 4-[(1R)-1-Hydroxy-2-(methylamino)ethyl]-1,2-benzenediol:oxygen oxidoreductase(deaminating)(flavin-containing) | H2O + O2 + L-Adrenaline -> H2O2 + Methanamine + 3,4-Dihydroxymandelaldehyde | cytosol | 1.4.3.4 | AP009256_1_168 | -
rxn02826_c0: N-Acetylputrescine:oxygen oxidoreductase(deaminating)(flavin-containing) | H2O + O2 + N-Acetylputrescine -> NH3 + H2O2 + N4-Acetylaminobutanal | cytosol | 1.4.3.4 | AP009256_1_168 | -
rxn02993_c0: 4-(2-Aminoethyl)-1,2-benzenediol:oxygen oxidoreductase(deaminating)(flavin-containing) | H2O + O2 + Dopamine -> NH3 + H2O2 + Protocatechuatealdehyde | cytosol | 1.4.3.4 | AP009256_1_168 | -
rxn03195_c0: N-Methylhistamine:oxygen oxidoreductase (deaminating) (copper-containing) | H2O + O2 + 3-Methylhistamine -> NH3 + H2O2 + Methylimidazoleacetaldehyde | cytosol | 1.4.3.4 | AP009256_1_168 | -
rxn03342_c0: 3-Methoxytyramine:oxygen oxidoreductase (deaminating) (copper-containing) | H2O + O2 + 3-Methoxytyramine -> NH3 + H2O2 + 3-Methoxy-4-hydroxyphenylacetaldehyde | cytosol | 1.4.3.4 | AP009256_1_168 | -
rxn03345_c0: L-Normetanephrine:oxygen oxidoreductase (deaminating) (copper-containing) | H2O + O2 + L-Normetanephrine -> NH3 + H2O2 + 3-Methoxy-4-hydroxyphenylglycolaldehyde | cytosol | 1.4.3.4 | AP009256_1_168 | -
rxn03346_c0: L-Metanephrine:oxygen oxidoreductase (deaminating) (flavin-containing) | H2O + O2 + L-Metanephrine -> H2O2 + Methanamine + 3-Methoxy-4-hydroxyphenylglycolaldehyde | cytosol | 1.4.3.4 | AP009256_1_168 | -
rxn03358_c0: 3-Hydroxykynurenamine:oxygen oxidoreductase(deaminating)(flavin-containing) | O2 + 3-Hydroxykynurenamine -> NH3 + H2O2 + Quinoline-4,8-diol | cytosol | 1.4.3.4 | AP009256_1_168 | -
rxn03359_c0: 5-Hydroxykynurenamine:oxygen oxidoreductase(deaminating)(flavin-containing) | O2 + 5-Hydroxykynurenamine -> NH3 + H2O2 + Quinoline-4,6-diol | cytosol | 1.4.3.4 | AP009256_1_168 | -
rxn11875_c0: didemethylcitalopram:oxygen oxidoreductase(deaminating)(flavin-containing) | H2O + O2 + Didemethylcitalopram -> NH3 + H2O2 + Citalopram aldehyde | cytosol | 1.4.3.4 | AP009256_1_168 | -
rxn12038_c0: Citalopram:oxygen oxidoreductase(deaminating)(flavin-containing) | H2O + O2 + Citalopram -> H2O2 + Citalopram aldehyde + (CH3)2NH | cytosol | 1.4.3.4 | AP009256_1_168 | -
rxn12039_c0: Demethylcitalopram:oxygen oxidoreductase(deaminating)(flavin-containing) | H2O + O2 + Demethylcitalopram -> H2O2 + Methanamine + Citalopram aldehyde | cytosol | 1.4.3.4 | AP009256_1_168 | -